S21_minglc_871_04-11-2021 (andreas-wagner-uzh/community-assembly-2022): Reactions with no subsystem (part 1 of 3)
Organism: an organism or community that the file does not name
741 reactions.

- H2O + dGMP => Phosphate + Deoxyguanosine in the periplasm. ijo1366_ECOLI_1233_NTD8pp, no gene assigned.
- O2 + 4 Fe2+ + 4 H+ => 2 H2O + 4 fe3 in the periplasm. ijo1366_ECOLI_1177_FEROpp, no gene assigned.
- H2O + O2 + peamn => h2o2 + pacald + nh4 in the periplasm. ijo1366_ECOLI_1274_PEAMNOpp, no gene assigned.
- H2O + gln-L => glu-L + nh4 in the periplasm. ijo1366_ECOLI_1251_GLUNpp, no gene assigned.
- H2O + dcmp => Phosphate + dcyt in the periplasm. ijo1366_ECOLI_1232_NTD3pp, no gene assigned.
- H2O + pe180 => 2agpe180 + H+ + ocdca in the periplasm. ijo1366_ECOLI_1308_PLIPA1E180pp, no gene assigned.
- H2O + glyc2p => Phosphate + glyc in the periplasm. ijo1366_ECOLI_1252_G2PPpp, no gene assigned.
- 2 pg140 <=> glyc + clpn140 in the periplasm. ijo1366_ECOLI_1169_CLPNS140pp, no gene assigned.
- 2 pg141 <=> glyc + clpn141 in the periplasm. ijo1366_ECOLI_1170_CLPNS141pp, no gene assigned.
- 2 pg180 <=> glyc + clpn180 in the periplasm. ijo1366_ECOLI_1173_CLPNS180pp, no gene assigned.
- 2 pg120 <=> glyc + clpn120 in the periplasm. ijo1366_ECOLI_1168_CLPNS120pp, no gene assigned.
- 2 pg181 <=> glyc + clpn181 in the periplasm. ijo1366_ECOLI_1174_CLPNS181pp, no gene assigned.
- 2 pg161 <=> glyc + clpn161 in the periplasm. ijo1366_ECOLI_1172_CLPNS161pp, no gene assigned.
- 2 pg160 <=> glyc + clpn160 in the periplasm. ijo1366_ECOLI_1171_CLPNS160pp, no gene assigned.
- H2O + clpn160 => H+ + pa160 + pg160 in the periplasm. ijo1366_ECOLI_1222_CLPNH160pp, no gene assigned.
- H2O + pa160 => 12dgr160 + Phosphate in the periplasm. ijo1366_ECOLI_1285_PAPA160pp, no gene assigned.
- H2O + pa160 => 1hdecg3p + H+ + hdca in the periplasm. ijo1366_ECOLI_1286_PLIPA2A160pp, no gene assigned.
- 1hdecg3p + H2O => H+ + glyc3p + hdca in the periplasm. ijo1366_ECOLI_1196_LPLIPAL1A160pp, no gene assigned.
- H2O + pa160 => 2hdecg3p + hdca in the periplasm. ijo1366_ECOLI_1287_PLIPA1A160pp, no gene assigned.
- H2O + pg160 => 1agpg160 + H+ + hdca in the periplasm. ijo1366_ECOLI_1317_PLIPA2G160pp, no gene assigned.
- 1agpg160 + H2O => H+ + hdca + g3pg in the periplasm. ijo1366_ECOLI_1190_LPLIPAL1G160pp, no gene assigned.
- H2O + g3pg => H+ + glyc3p + glyc in the periplasm. ijo1366_ECOLI_1245_GPDDA4pp, no gene assigned.
- H2O + pg160 => 2agpg160 + H+ + hdca in the periplasm. ijo1366_ECOLI_1318_PLIPA1G160pp, no gene assigned.
- 0.000223 2-Demethylmenaquinol 8 [cytosol] + 2.5e-05 [2Fe-2S] iron-sulfur cluster [cytosol] + 0.000248 [4Fe-4S] iron-sulfur cluster [cytosol] + 48.7529 H2O [cytosol] + 54.12 ATP [cytosol] + 0.001787 NAD [cytosol] + 4.5e-05 NADH [cytosol] + 0.000335 NADPH [cytosol] + 0.000112 NADP [cytosol] + 0.000168 CoA [cytosol] + 0.000223 FAD [cytosol] + 0.000223 Pyridoxal phosphate [cytosol] + 0.000223 S-Adenosyl-L-methionine [cytosol] + 0.006388 Fe2+ [cytosol] + 0.000279 Acetyl-CoA [cytosol] + 0.255712 L-Glutamate [cytosol] + 0.000223 Heme [cytosol] + 0.000658 Manganese [cytosol] + 0.595297 Glycine [cytosol] + 0.000324 Zn2+ [cytosol] + 0.499149 L-Alanine [cytosol] + 0.209121 GTP [cytosol] + 0.333448 L-Lysine [cytosol] + 0.234232 L-Aspartate [cytosol] + 0.000223 GSH [cytosol] + 0.004126 Sulfate [cytosol] + 0.28742 L-Arginine [cytosol] + 0.129799 CTP [cytosol] + 0.255712 L-Glutamine [cytosol] + 0.209684 L-Serine [cytosol] + 0.000223 TPP [cytosol] + 0.149336 L-Methionine [cytosol] + 0.140101 UTP [cytosol] + 0.004952 Ca2+ [cytosol] + 0.055234 L-Tryptophan [cytosol] + 0.180021 L-Phenylalanine [cytosol] + 0.133993 L-Tyrosine [cytosol] + 3.1e-05 Malonyl-CoA [cytosol] + 9.8e-05 Succinyl-CoA [cytosol] + 0.088988 L-Cysteine [cytosol] + 0.000223 Tetrahydrofolate [cytosol] + 2e-06 btn [cytosol] + 0.437778 L-Leucine [cytosol] + 0.024805 dATP [cytosol] + 0.03327 Putrescine [cytosol] + 0.092056 L-Histidine [cytosol] + 0.000223 5-10-Methylenetetrahydrofolate [cytosol] + 0.214798 L-Proline [cytosol] + 0.234232 L-Asparagine [cytosol] + 2.4e-05 Co2+ [cytosol] + 0.154187 glycogen [cytosol] + 0.411184 L-Valine [cytosol] + 0.246506 L-Threonine [cytosol] + 0.000223 adocbl [cytosol] + 0.000223 10-Formyltetrahydrofolate [cytosol] + 0.18569 K+ [cytosol] + 0.000223 chor [cytosol] + 0.000223 Riboflavin [cytosol] + 0.025612 dGTP [cytosol] + 0.000307 ni2 [cytosol] + 0.008253 Mg [cytosol] + 0.006744 Spermidine [cytosol] + 0.000223 QH2 [cytosol] + 0.282306 L-Isoleucine [cytosol] + 0.000223 5mthf [cytosol] + 0.025612 dCTP [cytosol] + 0.024805 TTP [cytosol] + 0.004952 cl [cytosol] + 0.000223 Siroheme [cytosol] + 0.012379 NH3 [cytosol] + 5.5e-05 udcpdp [cytosol] + 0.000223 Menaquinol [cytosol] + 7e-06 Molybdate [cytosol] + 0.000116 Bis-molybdopterin guanine dinucleotide [cytosol] + 0.002944 clpn160 [periplasm] + 0.00229 clpn161 [periplasm] + 0.00118 clpn181 [periplasm] + 0.008151 colipa [extracellular space] + 0.000674 cu2 [cytosol] + 0.000223 Enterochelin [cytosol] + 0.007428 fe3 [cytosol] + 0.000223 Heme O C49H56FeN4O5 [cytosol] + 3e-06 Lipoate (protein bound) [cytosol] + 7e-06 Molybdopterin cytosine dinucleotide [cytosol] + 7e-06 Molybdopterin guanine dinucleotide [cytosol] + 0.001345 murein3p3p [periplasm] + 0.000605 murein3px4p [periplasm] + 0.005381 murein4p4p [periplasm] + 0.005448 murein4px4p [periplasm] + 0.000673 murein4px4px4p [periplasm] + 0.012366 Phosphatidylethanolamine (dihexadecanoyl, n-C16:0) [cytosol] + 0.031798 pe160 [periplasm] + 0.009618 Phosphatidylethanolamine (dihexadec-9enoyl, n-C16:1) [cytosol] + 0.024732 pe161 [periplasm] + 0.004957 Phosphatidylethanolamine (dioctadec-11-enoyl, n-C18:1) [cytosol] + 0.012747 pe181 [periplasm] + 0.005707 Phosphatidylglycerol (dihexadecanoyl, n-C16:0) [cytosol] + 0.004892 pg160 [periplasm] + 0.004439 Phosphatidylglycerol (dihexadec-9-enoyl, n-C16:1) [cytosol] + 0.003805 pg161 [periplasm] + 0.002288 Phosphatidylglycerol (dioctadec-11-enoyl, n-C18:1) [cytosol] + 0.001961 pg181 [periplasm] => 53.95 ADP [cytosol] + 53.9459 Phosphate [cytosol] + 0.749831 PPi [cytosol] + 53.95 H+ [cytosol]. E. coli biomass objective function (iJO1366) - WT - with 53.95 GAM estimate, no gene assigned.
- H2O + clpn161 => H+ + pa161 + pg161 in the periplasm. ijo1366_ECOLI_1223_CLPNH161pp, no gene assigned.
- H2O + pa161 => 12dgr161 + Phosphate in the periplasm. ijo1366_ECOLI_1288_PAPA161pp, no gene assigned.
- H2O + pa161 => 2hdec9eg3p + hdcea in the periplasm. ijo1366_ECOLI_1290_PLIPA1A161pp, no gene assigned.
- H2O + pa161 => 1hdec9eg3p + H+ + hdcea in the periplasm. ijo1366_ECOLI_1289_PLIPA2A161pp, no gene assigned.
- 1hdec9eg3p + H2O => H+ + glyc3p + hdcea in the periplasm. ijo1366_ECOLI_1195_LPLIPAL1A161pp, no gene assigned.
- H2O + pg161 => 2agpg161 + H+ + hdcea in the periplasm. ijo1366_ECOLI_1320_PLIPA1G161pp, no gene assigned.
- H2O + pg161 => 1agpg161 + H+ + hdcea in the periplasm. ijo1366_ECOLI_1319_PLIPA2G161pp, no gene assigned.
- 1agpg161 + H2O => H+ + g3pg + hdcea in the periplasm. ijo1366_ECOLI_1191_LPLIPAL1G161pp, no gene assigned.
- H2O + clpn181 => H+ + pa181 + pg181 in the periplasm. ijo1366_ECOLI_1225_CLPNH181pp, no gene assigned.
- H2O + pa181 => 12dgr181 + Phosphate in the periplasm. ijo1366_ECOLI_1294_PAPA181pp, no gene assigned.
- H2O + pa181 => 1odec11eg3p + H+ + ocdcea in the periplasm. ijo1366_ECOLI_1295_PLIPA2A181pp, no gene assigned.
- 1odec11eg3p + H2O => H+ + glyc3p + ocdcea in the periplasm. ijo1366_ECOLI_1197_LPLIPAL1A181pp, no gene assigned.
- H2O + pa181 => 2odec11eg3p + ocdcea in the periplasm. ijo1366_ECOLI_1296_PLIPA1A181pp, no gene assigned.
- H2O + pg181 => 2agpg181 + H+ + ocdcea in the periplasm. ijo1366_ECOLI_1324_PLIPA1G181pp, no gene assigned.
- H2O + pg181 => 1agpg181 + H+ + ocdcea in the periplasm. ijo1366_ECOLI_1323_PLIPA2G181pp, no gene assigned.
- 1agpg181 + H2O => H+ + g3pg + ocdcea in the periplasm. ijo1366_ECOLI_1193_LPLIPAL1G181pp, no gene assigned.
- H2O + clpn120 => H+ + pa120 + pg120 in the periplasm. ijo1366_ECOLI_1219_CLPNH120pp, no gene assigned.
- H2O + pa120 => 1ddecg3p + H+ + ddca in the periplasm. ijo1366_ECOLI_1277_PLIPA2A120pp, no gene assigned.
- 1ddecg3p + H2O => H+ + glyc3p + ddca in the periplasm. ijo1366_ECOLI_1194_LPLIPAL1A120pp, no gene assigned.
- H2O + pa120 => 2ddecg3p + ddca in the periplasm. ijo1366_ECOLI_1278_PLIPA1A120pp, no gene assigned.
- H2O + pa120 => 12dgr120 + Phosphate in the periplasm. ijo1366_ECOLI_1276_PAPA120pp, no gene assigned.
- H2O + pg120 => 1agpg120 + H+ + ddca in the periplasm. ijo1366_ECOLI_1311_PLIPA2G120pp, no gene assigned.
- 1agpg120 + H2O => H+ + ddca + g3pg in the periplasm. ijo1366_ECOLI_1187_LPLIPAL1G120pp, no gene assigned.
- H2O + pg120 => 2agpg120 + H+ + ddca in the periplasm. ijo1366_ECOLI_1312_PLIPA1G120pp, no gene assigned.
- H2O + clpn180 => H+ + pa180 + pg180 in the periplasm. ijo1366_ECOLI_1224_CLPNH180pp, no gene assigned.
- H2O + pa180 => 1odecg3p + H+ + ocdca in the periplasm. ijo1366_ECOLI_1292_PLIPA2A180pp, no gene assigned.
- 1odecg3p + H2O => H+ + glyc3p + ocdca in the periplasm. ijo1366_ECOLI_1198_LPLIPAL1A180pp, no gene assigned.
- H2O + pa180 => 2odecg3p + ocdca in the periplasm. ijo1366_ECOLI_1293_PLIPA1A180pp, no gene assigned.
- H2O + pa180 => 12dgr180 + Phosphate in the periplasm. ijo1366_ECOLI_1291_PAPA180pp, no gene assigned.
- H2O + pg180 => 2agpg180 + H+ + ocdca in the periplasm. ijo1366_ECOLI_1322_PLIPA1G180pp, no gene assigned.
- H2O + pg180 => 1agpg180 + H+ + ocdca in the periplasm. ijo1366_ECOLI_1321_PLIPA2G180pp, no gene assigned.
- 1agpg180 + H2O => H+ + ocdca + g3pg in the periplasm. ijo1366_ECOLI_1192_LPLIPAL1G180pp, no gene assigned.
- H2O + clpn141 => H+ + pa141 + pg141 in the periplasm. ijo1366_ECOLI_1221_CLPNH141pp, no gene assigned.
- H2O + pa141 => 12dgr141 + Phosphate in the periplasm. ijo1366_ECOLI_1282_PAPA141pp, no gene assigned.
- H2O + pa141 => 1tdec7eg3p + H+ + ttdcea in the periplasm. ijo1366_ECOLI_1283_PLIPA2A141pp, no gene assigned.
- 1tdec7eg3p + H2O => H+ + glyc3p + ttdcea in the periplasm. ijo1366_ECOLI_1199_LPLIPAL1A141pp, no gene assigned.
- H2O + pa141 => 2tdec7eg3p + ttdcea in the periplasm. ijo1366_ECOLI_1284_PLIPA1A141pp, no gene assigned.
- H2O + pg141 => 2agpg141 + H+ + ttdcea in the periplasm. ijo1366_ECOLI_1316_PLIPA1G141pp, no gene assigned.
- H2O + pg141 => 1agpg141 + H+ + ttdcea in the periplasm. ijo1366_ECOLI_1315_PLIPA2G141pp, no gene assigned.
- 1agpg141 + H2O => H+ + g3pg + ttdcea in the periplasm. ijo1366_ECOLI_1189_LPLIPAL1G141pp, no gene assigned.
- H2O + clpn140 => H+ + pa140 + pg140 in the periplasm. ijo1366_ECOLI_1220_CLPNH140pp, no gene assigned.
- H2O + pa140 => 12dgr140 + Phosphate in the periplasm. ijo1366_ECOLI_1279_PAPA140pp, no gene assigned.
- H2O + pa140 => 2tdecg3p + ttdca in the periplasm. ijo1366_ECOLI_1281_PLIPA1A140pp, no gene assigned.
- H2O + pa140 => 1tdecg3p + H+ + ttdca in the periplasm. ijo1366_ECOLI_1280_PLIPA2A140pp, no gene assigned.
- 1tdecg3p + H2O => H+ + glyc3p + ttdca in the periplasm. ijo1366_ECOLI_1200_LPLIPAL1A140pp, no gene assigned.
- H2O + pg140 => 1agpg140 + H+ + ttdca in the periplasm. ijo1366_ECOLI_1313_PLIPA2G140pp, no gene assigned.
- 1agpg140 + H2O => H+ + g3pg + ttdca in the periplasm. ijo1366_ECOLI_1188_LPLIPAL1G140pp, no gene assigned.
- H2O + pg140 => 2agpg140 + H+ + ttdca in the periplasm. ijo1366_ECOLI_1314_PLIPA1G140pp, no gene assigned.
- H2O + O2 + tym => h2o2 + nh4 + 4hoxpacd in the periplasm. ijo1366_ECOLI_1275_TYROXDApp, no gene assigned.
- H2O + pe180 => 1agpe180 + H+ + ocdca in the periplasm. ijo1366_ECOLI_1307_PLIPA2E180pp, no gene assigned.
- 1agpe180 + H2O => H+ + Glycerophosphoethanolamine + ocdca in the periplasm. ijo1366_ECOLI_1185_LPLIPAL1E180pp, no gene assigned.
- H2O + Glycerophosphoethanolamine => H+ + glyc3p + etha in the periplasm. ijo1366_ECOLI_1244_GPDDA2pp, no gene assigned.
- arg-L + H+ => co2 + agm in the periplasm. ijo1366_ECOLI_1217_ARGDCpp, no gene assigned.
- H2O + pe140 => 1agpe140 + H+ + ttdca in the periplasm. ijo1366_ECOLI_1299_PLIPA2E140pp, no gene assigned.
- 1agpe140 + H2O => H+ + Glycerophosphoethanolamine + ttdca in the periplasm. ijo1366_ECOLI_1181_LPLIPAL1E140pp, no gene assigned.
- H2O + r5p => Phosphate + rib-D in the periplasm. ijo1366_ECOLI_1334_R5PPpp, no gene assigned.
- H2O + gtp => Phosphate + gdp + H+ in the periplasm. ijo1366_ECOLI_1255_NTP3pp, no gene assigned.
- h + hdca + lipa => h2o + halipa in the extracellular space. ijo1366_ECOLI_2083_LIPAHTex, no gene assigned.
- murein5p5p => ala-D + murein5px4p in the periplasm. ijo1366_ECOLI_1353_MCTP1App, no gene assigned.
- H2O [cytosol] + ATP [cytosol] + NAD [cytosol] + NADP [cytosol] + CoA [cytosol] + FAD [cytosol] + Pyridoxal phosphate [cytosol] + S-Adenosyl-L-methionine [cytosol] + Fe2+ [cytosol] + L-Glutamate [cytosol] + Heme [cytosol] + Manganese [cytosol] + Glycine [cytosol] + Zn2+ [cytosol] + L-Alanine [cytosol] + GTP [cytosol] + L-Lysine [cytosol] + L-Aspartate [cytosol] + Sulfate [cytosol] + L-Arginine [cytosol] + CTP [cytosol] + L-Glutamine [cytosol] + L-Serine [cytosol] + TPP [cytosol] + L-Methionine [cytosol] + UTP [cytosol] + Ca2+ [cytosol] + L-Tryptophan [cytosol] + L-Phenylalanine [cytosol] + L-Tyrosine [cytosol] + L-Cysteine [cytosol] + Tetrahydrofolate [cytosol] + C00115 [cytosol] + L-Leucine [cytosol] + dATP [cytosol] + L-Histidine [cytosol] + 5-10-Methylenetetrahydrofolate [cytosol] + L-Proline [cytosol] + L-Asparagine [cytosol] + Co2+ [cytosol] + L-Valine [cytosol] + L-Threonine [cytosol] + 10-Formyltetrahydrofolate [cytosol] + K+ [cytosol] + Riboflavin [cytosol] + dGTP [cytosol] + Mg [cytosol] + L-Isoleucine [cytosol] + dCTP [cytosol] + TTP [cytosol] + Siroheme [cytosol] + NH3 [cytosol] + C03543 [cytosol] + 2-Octaprenyl-6-hydroxyphenol [cytosol] + kdo2-lipid iva [extracellular space] + Molybdate [cytosol] + cu2 [cytosol] + fe3 [cytosol] + murein5px4p [periplasm] + Phosphatidylethanolamine (dihexadecanoyl, n-C16:0) [cytosol] + pe160 [periplasm] + Phosphatidylethanolamine (dihexadec-9enoyl, n-C16:1) [cytosol] + pe161 [periplasm] => ADP [cytosol] + Phosphate [cytosol] + PPi [cytosol] + H+ [cytosol]. ECOLI_1_Biomass, no gene assigned.
- H2O + murein5px4p => alaala + murein3px4p in the periplasm. ijo1366_ECOLI_1271_MLDCP1App, no gene assigned.
- H2O + murein3px4p => murein4p3p in the periplasm. ijo1366_ECOLI_1259_MDDEP2pp, no gene assigned.
- murein4p3p => anhgm3p + anhgm4p in the periplasm. ijo1366_ECOLI_1350_MLTGY2pp, no gene assigned.
- H2O + anhgm3p => LalaDgluMdap + anhgm in the periplasm. ijo1366_ECOLI_1214_AGM3PApp, no gene assigned.
- H2O + anhgm4p => LalaDgluMdapDala + anhgm in the periplasm. ijo1366_ECOLI_1216_AGM4PApp, no gene assigned.
- H2O + LalaDgluMdapDala => ala-D + LalaDgluMdap in the periplasm. ijo1366_ECOLI_1346_4PCPpp, no gene assigned.
- H2O + anhgm4p => ala-D + anhgm3p in the periplasm. ijo1366_ECOLI_1215_AGM4PCPpp, no gene assigned.
- H2O + murein4p3p => ala-D + murein3p3p in the periplasm. ijo1366_ECOLI_1260_MLDCP2Bpp, no gene assigned.
- murein3p3p => 2 anhgm3p in the periplasm. ijo1366_ECOLI_1349_MLTGY3pp, no gene assigned.
- H2O + murein5px4p => murein5p4p in the periplasm. ijo1366_ECOLI_1272_MDDEP3pp, no gene assigned.
- H2O + murein5p4p => ala-D + murein4p4p in the periplasm. ijo1366_ECOLI_1265_MDDCP4pp, no gene assigned.
- murein4p4p => 2 anhgm4p in the periplasm. ijo1366_ECOLI_1351_MLTGY1pp, no gene assigned.
- H2O + murein4p4p => ala-D + murein4p3p in the periplasm. ijo1366_ECOLI_1261_MLDCP1Bpp, no gene assigned.
- H2O + murein5px4p => ala-D + murein4px4p in the periplasm. ijo1366_ECOLI_1270_MDDCP1pp, no gene assigned.
- H2O + murein4px4p => murein4p4p in the periplasm. ijo1366_ECOLI_1262_MDDEP1pp, no gene assigned.
- 2.6e-05 [2Fe-2S] iron-sulfur cluster [cytosol] + 0.00026 [4Fe-4S] iron-sulfur cluster [cytosol] + 48.6015 H2O [cytosol] + 54.1248 ATP [cytosol] + 0.001831 NAD [cytosol] + 0.000447 NADP [cytosol] + 0.000576 CoA [cytosol] + 0.000223 FAD [cytosol] + 0.000223 Pyridoxal phosphate [cytosol] + 0.000223 S-Adenosyl-L-methionine [cytosol] + 0.006715 Fe2+ [cytosol] + 0.26316 L-Glutamate [cytosol] + 0.000223 Heme [cytosol] + 0.000691 Manganese [cytosol] + 0.612638 Glycine [cytosol] + 0.000341 Zn2+ [cytosol] + 0.513689 L-Alanine [cytosol] + 0.215096 GTP [cytosol] + 0.343161 L-Lysine [cytosol] + 0.241055 L-Aspartate [cytosol] + 0.004338 Sulfate [cytosol] + 0.295792 L-Arginine [cytosol] + 0.133508 CTP [cytosol] + 0.26316 L-Glutamine [cytosol] + 0.215792 L-Serine [cytosol] + 0.000223 TPP [cytosol] + 0.153686 L-Methionine [cytosol] + 0.144104 UTP [cytosol] + 0.005205 Ca2+ [cytosol] + 0.056843 L-Tryptophan [cytosol] + 0.185265 L-Phenylalanine [cytosol] + 0.137896 L-Tyrosine [cytosol] + 0.09158 L-Cysteine [cytosol] + 0.000223 Tetrahydrofolate [cytosol] + 2e-06 btn [cytosol] + 0.450531 L-Leucine [cytosol] + 0.026166 dATP [cytosol] + 0.094738 L-Histidine [cytosol] + 0.000223 5-10-Methylenetetrahydrofolate [cytosol] + 0.221055 L-Proline [cytosol] + 0.241055 L-Asparagine [cytosol] + 2.5e-05 Co2+ [cytosol] + 0.423162 L-Valine [cytosol] + 0.253687 L-Threonine [cytosol] + 0.000223 10-Formyltetrahydrofolate [cytosol] + 0.195193 K+ [cytosol] + 0.000223 Riboflavin [cytosol] + 0.027017 dGTP [cytosol] + 0.000323 ni2 [cytosol] + 0.008675 Mg [cytosol] + 0.290529 L-Isoleucine [cytosol] + 0.027017 dCTP [cytosol] + 0.026166 TTP [cytosol] + 0.005205 cl [cytosol] + 0.000223 Siroheme [cytosol] + 0.013013 NH3 [cytosol] + 5.5e-05 udcpdp [cytosol] + 0.000223 2-Octaprenyl-6-hydroxyphenol [cytosol] + 0.019456 kdo2-lipid iva [extracellular space] + 7e-06 Molybdate [cytosol] + 0.000122 Bis-molybdopterin guanine dinucleotide [cytosol] + 0.000709 cu2 [cytosol] + 0.007808 fe3 [cytosol] + 0.013894 murein5px4p [periplasm] + 0.017868 Phosphatidylethanolamine (dihexadecanoyl, n-C16:0) [cytosol] + 0.045946 pe160 [periplasm] + 0.054154 Phosphatidylethanolamine (dihexadec-9enoyl, n-C16:1) [cytosol] + 0.02106 pe161 [periplasm] => 53.95 ADP [cytosol] + 53.9457 Phosphate [cytosol] + 0.773903 PPi [cytosol] + 53.95 H+ [cytosol]. E. coli biomass objective function (iJO1366) - core - with 53.95 GAM estimate, no gene assigned.
- H2O + dump => Phosphate + duri in the periplasm. ijo1366_ECOLI_1239_NTD1pp, no gene assigned.
- 14glucan => malthx in the periplasm. ijo1366_ECOLI_1179_AAMYLpp, no gene assigned.
- H2O + pe120 => 2agpe120 + H+ + ddca in the periplasm. ijo1366_ECOLI_1298_PLIPA1E120pp, no gene assigned.
- fe3 + fe3hox-un => fe3hox in the extracellular space. ECOLI_2080_FE3HOXexs, no gene assigned.
- H2O + 23cgmp => H+ + 3gmp in the periplasm. ijo1366_ECOLI_1203_23PDE9pp, no gene assigned.
- H2O + 3gmp => Phosphate + gsn in the periplasm. ijo1366_ECOLI_1207_3NTD9pp, no gene assigned.
- H2O + tyrp => Phosphate + tyr-L in the periplasm. ijo1366_ECOLI_1337_TYRPpp, no gene assigned.
- H2O + g3pi => H+ + glyc3p + inost in the periplasm. ijo1366_ECOLI_1246_GPDDA5pp, no gene assigned.
- H2O + asn-L => asp-L + nh4 in the periplasm. ijo1366_ECOLI_1218_ASNNpp, no gene assigned.
- H2O + O2 + dopa => h2o2 + nh4 + 34dhpac in the periplasm. ijo1366_ECOLI_1235_42A12BOOXpp, no gene assigned.
- H2O + gmp => Phosphate + gsn in the periplasm. ijo1366_ECOLI_1253_NTD9pp, no gene assigned.
- H2O + 23ccmp => H+ + 3cmp in the periplasm. ijo1366_ECOLI_1202_23PDE4pp, no gene assigned.
- H2O + 3cmp => Phosphate + cytd in the periplasm. ijo1366_ECOLI_1206_3NTD4pp, no gene assigned.
- H2O + amp => Phosphate + adn in the periplasm. ijo1366_ECOLI_1213_NTD7pp, no gene assigned.
- cpgn-un + fe3 => cpgn in the extracellular space. ijo1366_ECOLI_2078_CPGNexs, no gene assigned.
- H2O + pe160 => 1agpe160 + H+ + hdca in the periplasm. ijo1366_ECOLI_1303_PLIPA2E160pp, no gene assigned.
- 1agpe160 + H2O => H+ + hdca + Glycerophosphoethanolamine in the periplasm. ijo1366_ECOLI_1183_LPLIPAL1E160pp, no gene assigned.
- H2O + udpacgal => 2 H+ + ump + acgal1p in the periplasm. ijo1366_ECOLI_1340_UACGALPpp, no gene assigned.
- H2O + ump => Phosphate + uri in the periplasm. ijo1366_ECOLI_1344_NTD2pp, no gene assigned.
- H2O + acgal1p => Phosphate + acgal in the periplasm. ijo1366_ECOLI_1209_ACGAL1PPpp, no gene assigned.
- H2O + murein5p5p => alaala + murein5p3p in the periplasm. ijo1366_ECOLI_1267_MLDCP2App, no gene assigned.
- H2O + murein5p3p => ala-D + murein4p3p in the periplasm. ijo1366_ECOLI_1264_MDDCP5pp, no gene assigned.
- lipa + pe181 => 12dgr181 + enlipa in the periplasm. ijo1366_ECOLI_1348_PETNT181pp, no gene assigned.
- H2O + 23cump => H+ + 3ump in the periplasm. ijo1366_ECOLI_1204_23PDE2pp, no gene assigned.
- H2O + 3ump => Phosphate + uri in the periplasm. ijo1366_ECOLI_1208_3NTD2pp, no gene assigned.
- H2O + gthrd => glu-L + cgly in the periplasm. ijo1366_ECOLI_1254_GTHRDHpp, no gene assigned.
- O2 + 4 H+ + 4 cu => 2 H2O + 4 cu2 in the periplasm. ijo1366_ECOLI_1176_CU1Opp, no gene assigned.
- H2O + murein5p5p => ala-D + murein5p4p in the periplasm. ijo1366_ECOLI_1266_MDDCP3pp, no gene assigned.
- H2O + thrp => Phosphate + thr-L in the periplasm. ijo1366_ECOLI_1335_PTHRpp, no gene assigned.
- H2O + dimp => Phosphate + din in the periplasm. ijo1366_ECOLI_1234_NTD12pp, no gene assigned.
- H2O + g3ps => ser-L + H+ + glyc3p in the periplasm. ijo1366_ECOLI_1247_GPDDA3pp, no gene assigned.
- enter + fe3 => feenter in the extracellular space. ijo1366_ECOLI_2079_FEENTERexs, no gene assigned.
- murein5p5p5p => 2 ala-D + murein5px4px4p in the periplasm. ijo1366_ECOLI_1355_MCTP2App, no gene assigned.
- H2O + murein5px4px4p => ala-D + murein4px4px4p in the periplasm. ijo1366_ECOLI_1273_MDDCP2pp, no gene assigned.
- H2O + murein4px4px4p => murein4px4p4p in the periplasm. ijo1366_ECOLI_1263_MDDEP4pp, no gene assigned.
- murein4px4p4p => anhgm4p + murein4px4p in the periplasm. ijo1366_ECOLI_1352_MLTGY4pp, no gene assigned.
- H2O + pe161 => 2agpe161 + H+ + hdcea in the periplasm. ijo1366_ECOLI_1306_PLIPA1E161pp, no gene assigned.
- H2O + cmp => Phosphate + cytd in the periplasm. ijo1366_ECOLI_1226_NTD4pp, no gene assigned.
- H2O + pe181 => 2agpe181 + H+ + ocdcea in the periplasm. ijo1366_ECOLI_1310_PLIPA1E181pp, no gene assigned.
- H2O + pe161 => 1agpe161 + H+ + hdcea in the periplasm. ijo1366_ECOLI_1305_PLIPA2E161pp, no gene assigned.
- 1agpe161 + H2O => H+ + Glycerophosphoethanolamine + hdcea in the periplasm. ijo1366_ECOLI_1184_LPLIPAL1E161pp, no gene assigned.
- 6 H2O + minohp => 6 Phosphate + inost in the periplasm. ijo1366_ECOLI_1178_PHYTSpp, no gene assigned.
- H2O + LACT => glc-D + gal in the periplasm. ijo1366_ECOLI_1257_LACZpp, no gene assigned.
- colipa + uLa4n => udcpp + acolipa in the periplasm. ijo1366_ECOLI_1229_LA4NTpp, no gene assigned.
- H2O + g3pc => H+ + glyc3p + chol in the periplasm. ijo1366_ECOLI_1243_GPDDA1pp, no gene assigned.
- H2O + udpgal => 2 H+ + ump + gal1p in the periplasm. ijo1366_ECOLI_1342_UDPGALPpp, no gene assigned.
- H2O + gal1p => Phosphate + gal in the periplasm. ijo1366_ECOLI_1249_GAL1PPpp, no gene assigned.
- H2O + pgp180 => Phosphate + pg180 in the periplasm. ijo1366_ECOLI_1330_PGPP180pp, no gene assigned.
- H2O + pe120 => 1agpe120 + H+ + ddca in the periplasm. ijo1366_ECOLI_1297_PLIPA2E120pp, no gene assigned.
- 1agpe120 + H2O => H+ + Glycerophosphoethanolamine + ddca in the periplasm. ijo1366_ECOLI_1180_LPLIPAL1E120pp, no gene assigned.
- gal-bD => gal in the periplasm. ijo1366_ECOLI_1248_GALM2pp, no gene assigned.
- H2O + pe140 => 2agpe140 + H+ + ttdca in the periplasm. ijo1366_ECOLI_1300_PLIPA1E140pp, no gene assigned.
- H2O + udpg => 2 H+ + g1p + ump in the periplasm. ijo1366_ECOLI_1341_UDPGPpp, no gene assigned.
- H2O + g1p => Phosphate + glc-D in the periplasm. ijo1366_ECOLI_1242_G1PPpp, no gene assigned.
- H2O + udpglcur => 2 H+ + ump + glcur1p in the periplasm. ijo1366_ECOLI_1343_UGLCURPpp, no gene assigned.
- H2O + glcur1p => Phosphate + glcur in the periplasm. ijo1366_ECOLI_1250_GUR1PPpp, no gene assigned.
- H2O + pe141 => 1agpe141 + H+ + ttdcea in the periplasm. ijo1366_ECOLI_1301_PLIPA2E141pp, no gene assigned.
- 1agpe141 + H2O => H+ + Glycerophosphoethanolamine + ttdcea in the periplasm. ijo1366_ECOLI_1182_LPLIPAL1E141pp, no gene assigned.
- h + hdca + colipa => h2o + hacolipa in the extracellular space. ijo1366_ECOLI_2077_LIPAHT2ex, no gene assigned.
- H2O + dAMP => Phosphate + dad-2 in the periplasm. ijo1366_ECOLI_1231_NTD6pp, no gene assigned.
- murein5p5p => alaala + murein5px3p in the periplasm. ijo1366_ECOLI_1354_MCTP1Bpp, no gene assigned.
- H2O + murein5px3p => alaala + murein3px3p in the periplasm. ijo1366_ECOLI_1268_MLDCP3App, no gene assigned.
- H2O + murein3px3p => murein3p3p in the periplasm. ijo1366_ECOLI_1258_MLDEP1pp, no gene assigned.
- H2O + murein5px3p => murein5p3p in the periplasm. ijo1366_ECOLI_1269_MLDEP2pp, no gene assigned.
- fe3 + fecrm-un => fecrm in the extracellular space. ECOLI_2081_FECRMexs, no gene assigned.
- H2O + pgp181 => Phosphate + pg181 in the periplasm. ijo1366_ECOLI_1331_PGPP181pp, no gene assigned.
- H2O + dtmp => Phosphate + thymd in the periplasm. ijo1366_ECOLI_1238_NTD5pp, no gene assigned.
- 2 unagamuf => H+ + C03543 + eca2und in the periplasm. ECOLI_1175_ECAP1pp, no gene assigned.
- H2O + C03543 => Phosphate + H+ + udcpp in the periplasm. ECOLI_1339_UDCPDPpp, no gene assigned.
- eca2und + unagamuf => H+ + C03543 + eca3und in the periplasm. ECOLI_1240_ECAP2pp, no gene assigned.
- eca3und + unagamuf => H+ + C03543 + eca4und in the periplasm. ECOLI_1241_ECAP3pp, no gene assigned.
- colipa + eca4und => H+ + C03543 + eca4colipa in the periplasm. ECOLI_1227_ECA4OALpp, no gene assigned.
- colipa + eca4und => H+ + eca4colipa + Undecaprenyl diphosphate; C04574 in the periplasm. Enterobacterial common antigen (x4) O-antigen ligase (periplasm), no gene assigned.
- colipa + Undecaprenyl diphosphate; C04574 => udcpp + Core oligosaccharide lipid A diphosphate in the periplasm. Lipid A core kinase (periplasm), no gene assigned.
- H2O + Undecaprenyl diphosphate; C04574 => Phosphate + H+ + udcpp in the periplasm. Undecaprenyl-diphosphatase (periplasm), no gene assigned.
- eca3und + unagamuf => H+ + eca4und + Undecaprenyl diphosphate; C04574 in the periplasm. Enterobacterial common antigen polymerase (periplasm), no gene assigned.
- eca2und + unagamuf => H+ + eca3und + Undecaprenyl diphosphate; C04574 in the periplasm. Enterobacterial common antigen polymerase (periplasm), no gene assigned.
- H2O + pgp120 => Phosphate + pg120 in the periplasm. ijo1366_ECOLI_1325_PGPP120pp, no gene assigned.
- H2O + pe181 => 1agpe181 + H+ + ocdcea in the periplasm. ijo1366_ECOLI_1309_PLIPA2E181pp, no gene assigned.
- 1agpe181 + H2O => H+ + Glycerophosphoethanolamine + ocdcea in the periplasm. ijo1366_ECOLI_1186_LPLIPAL1E181pp, no gene assigned.
- H2O + pe141 => 2agpe141 + H+ + ttdcea in the periplasm. ijo1366_ECOLI_1302_PLIPA1E141pp, no gene assigned.
- H2O + uacgam => 2 H+ + ump + acgam1p in the periplasm. ijo1366_ECOLI_1338_UACGAMPpp, no gene assigned.
- H2O + acgam1p => Phosphate + acgam in the periplasm. ijo1366_ECOLI_1210_ACGAM1PPpp, no gene assigned.
- H2O + tre => 2 glc-D in the periplasm. ijo1366_ECOLI_1336_TREHpp, no gene assigned.
- H2O + pgp161 => Phosphate + pg161 in the periplasm. ijo1366_ECOLI_1329_PGPP161pp, no gene assigned.
- H2O + 23camp => H+ + 3amp in the periplasm. ijo1366_ECOLI_1201_23PDE7pp, no gene assigned.
- H2O + 3amp => Phosphate + adn in the periplasm. ijo1366_ECOLI_1205_3NTD7pp, no gene assigned.
- H2O + imp => Phosphate + ins in the periplasm. ijo1366_ECOLI_1256_NTD11pp, no gene assigned.
- H2O + pgp140 => Phosphate + pg140 in the periplasm. ijo1366_ECOLI_1326_PGPP140pp, no gene assigned.
- H2O + pgp160 => Phosphate + pg160 in the periplasm. ijo1366_ECOLI_1328_PGPP160pp, no gene assigned.
- H2O + ppt => Phosphate + h2 in the periplasm. ijo1366_ECOLI_1332_PPTHpp, no gene assigned.
- arbtn + fe3 => arbtn in the extracellular space. ECOLI_2076_ARBTNexs, no gene assigned.
- H2O + pser-L => Phosphate + ser-L in the periplasm. ijo1366_ECOLI_1333_PSP_Lpp, no gene assigned.
- H2O + pe160 => 2agpe160 + H+ + hdca in the periplasm. ijo1366_ECOLI_1304_PLIPA1E160pp, no gene assigned.
- tsul + cyan => H+ + so3 + tcynt in the periplasm. ijo1366_ECOLI_1230_CYANSTpp, no gene assigned.
- H2O + pgp141 => Phosphate + pg141 in the periplasm. ijo1366_ECOLI_1327_PGPP141pp, no gene assigned.
- lipa + pe161 => 12dgr161 + enlipa in the periplasm. ijo1366_ECOLI_1347_PETNT161pp, no gene assigned.
- fe3 + feoxam-un => feoxam in the extracellular space. ECOLI_2082_FEOXAMexs, no gene assigned.
- H2O + xmp => Phosphate + xtsn in the periplasm. ijo1366_ECOLI_1345_NTD10pp, no gene assigned.
- arbtn + fe3 => Aerobactin in the extracellular space. Aerobactin Fe-loading reaction (spontaneous), no gene assigned.
- 2 unagamuf => H+ + eca2und + Undecaprenyl diphosphate; C04574 in the periplasm. Enterobacterial common antigen polymerase (periplasm), no gene assigned.
- fe3 + fe3hox-un => fe3hox in the extracellular space. Fe(III) hydroxamate Fe-loading reaction (spontaneaous), no gene assigned.
- fe3 + fecrm-un => fecrm in the extracellular space. Ferrichrome Fe(III)-loading reaction (spontaneous), no gene assigned.
- fe3 + feoxam-un => feoxam in the extracellular space. Ferroxamine Fe3-loading reaction (spontaneous), no gene assigned.
- NAD + quin <=> NADH + 2 H+ + 3dhq in the cytosol. Quinate dehydrogenase, no gene assigned.
- 3dhq => H2O + 3dhsk in the cytosol. ijo1366_ECOLI_183_DHQTi, no gene assigned.
- NADPH + H+ + 3dhsk <=> NADP + skm in the cytosol. ijo1366_ECOLI_184_SHK3Dr, no gene assigned.
- ATP + skm => ADP + H+ + skm5p in the cytosol. ijo1366_ECOLI_561_SHKK, no gene assigned.
- Phosphoenolpyruvate + skm5p <=> Phosphate + 3psme in the cytosol. ijo1366_ECOLI_1118_PSCVT, no gene assigned.
- 3psme => Phosphate + chor in the cytosol. ijo1366_ECOLI_244_CHORS, no gene assigned.
- NH3 + chor <=> H2O + 4adcho in the cytosol. PABB, no gene assigned.
- 4adcho => Pyruvate + H+ + 4abz in the cytosol. ijo1366_ECOLI_249_ADCL, no gene assigned.
- L-Alanine + 3mob <=> Pyruvate + L-Valine in the cytosol. Valine-pyruvate aminotransferase, no gene assigned.
- Pyruvate + H+ + 2-Oxobutyrate => CO2 + 2ahbut in the cytosol. ijo1366_ECOLI_159_ACHBS, no gene assigned.
- NADPH + H+ + 2ahbut <=> NADP + 23dhmp in the cytosol. ijo1366_ECOLI_123_KARA2, no gene assigned.
- 23dhmp => H2O + 3mop in the cytosol. ijo1366_ECOLI_71_DHAD2, no gene assigned.
- 2-Oxoglutarate + L-Isoleucine <=> L-Glutamate + 3mop in the cytosol. ijo1366_ECOLI_370_ILETA, no gene assigned.
- 2-Oxoglutarate + sl26da <=> L-Glutamate + sl2a6o in the cytosol. ijo1366_ECOLI_374_SDPTA, no gene assigned.
- L-Glutamate + ohpb <=> 2-Oxoglutarate + 4-(Phosphonooxy)-threonine in the cytosol. ijo1366_ECOLI_824_OHPBAT, no gene assigned.
- H2O + O2 + L-Glutamate <=> NH3 + 2-Oxoglutarate + H2O2 in the cytosol. L-Glutamate:oxygen oxidoreductase (deaminating), no gene assigned.
- NAD + CoA + 2-Oxoglutarate => NADH + CO2 + Succinyl-CoA in the cytosol. ijo1366_ECOLI_367_AKGDH, no gene assigned.
- NADPH + 2-Oxoglutarate + L-Glutamine + H+ => NADP + 2 L-Glutamate in the cytosol. ijo1366_ECOLI_368_GLUSy, no gene assigned.
- ATP + L-Glutamate + dhpt => ADP + Phosphate + H+ + dhf in the cytosol. ijo1366_ECOLI_471_DHFS, no gene assigned.
- ATP + L-Glutamate + NH3 => ADP + Phosphate + L-Glutamine + H+ in the cytosol. ijo1366_ECOLI_502_GLNS, no gene assigned.
- H2O + ATP + L-Aspartate + L-Glutamine => PPi + AMP + L-Glutamate + H+ + L-Asparagine in the cytosol. ijo1366_ECOLI_433_ASNS1, no gene assigned.
- ATP + L-Glutamate + Putrescine => ADP + Phosphate + H+ + Gamma-glutamyl-putrescine in the cytosol. ijo1366_ECOLI_503_GGPTRCS, no gene assigned.
- 2kmb + L-Glutamate => 2-Oxoglutarate + L-Methionine in the cytosol. ECOLI_151_UNK3, no gene assigned.
- H2O + ATP + L-Methionine => Phosphate + PPi + S-Adenosyl-L-methionine in the cytosol. ijo1366_ECOLI_526_METAT, no gene assigned.